1262925.0 (lanl/friendlyNets): Alanine, aspartate and glutamate metabolism
Organism: Prevotella sp. CAG:386
16 reactions and 21 genes.
The model file names no subsystems; reactions are grouped by the subsystem or pathway that their identifiers have in BiGG, VMH, KEGG or MetaCyc, so a group may be only a fragment of its pathway.

- H2O + 2 ATP + CO2 + NH3 → 2 ADP + Phosphate + 3 H+ + Carbamoylphosphate in the cytosol. Carbon-dioxide:ammonia ligase (ADP-forming,carbamate-phosphorylating) (EC 6.3.4.16, 6.3.4.16-), encoded by CDC26260.1.
- O2 + H2O + L-Aspartate → NH3 + H2O2 + Oxaloacetate in the cytosol. L-Aspartic acid:oxygen oxidoreductase (deaminating) (EC 1.4.3.16, 1.4.3.2), encoded by CDC28029.1.
- 2-Oxoglutarate + L-Aspartate ⇌ L-Glutamate + Oxaloacetate in the cytosol. L-Aspartate:2-oxoglutarate aminotransferase (EC 2.6.1.1), encoded by CDC28951.1 or CDC24309.1 or CDC28951.1.
- 2-Oxoglutarate + L-Alanine ⇌ Pyruvate + L-Glutamate in the cytosol. L-Alanine:2-oxoglutarate aminotransferase (EC 2.6.1.2), encoded by CDC25592.1.
- L-Glutamine + D-fructose-6-phosphate ⇌ D-Glucosamine phosphate + L-Glutamate in the cytosol. L-glutamine:D-fructose-6-phosphate isomerase (deaminating) (EC 2.6.1.16), encoded by CDC28171.1.
- ATP + NH3 + L-Glutamate → ADP + Phosphate + L-Glutamine + H+ in the cytosol. L-Glutamate:ammonia ligase (ADP-forming) (EC 6.3.1.2), encoded by CDC24418.1.
- L-Glutamine + H2O + ATP + L-Aspartate → L-Asparagine + PPi + AMP + L-Glutamate + 2 H+ in the cytosol. L-aspartate:L-glutamine amido-ligase (AMP-forming) (EC 6.3.5.4), encoded by CDC24378.1.
- H2O + NADP + L-Glutamate ⇌ NADPH + NH3 + 2-Oxoglutarate + H+ in the cytosol. L-Glutamate:NADP+ oxidoreductase (deaminating) (EC 1.4.1.3, 1.4.1.4), encoded by CDC25008.1 or CDC24375.1 or CDC29143.1 or CDC24376.1 or CDC25637.1.
- NADP + 2 L-Glutamate ⇌ NADPH + 2-Oxoglutarate + L-Glutamine + H+ in the cytosol. L-Glutamate:NADP+ oxidoreductase (transaminating) (EC 1.4.1.13), encoded by CDC24375.1 and (CDC29143.1 or CDC24376.1 or CDC25637.1).
- H2O + L-Glutamine → NH3 + L-Glutamate in the cytosol. L-Glutamine amidohydrolase (EC 3.5.1.2, 3.5.1.38, 6.3.5.4), encoded by CDC26723.1 or CDC24226.1.
- L-Glutamine + 6-O-phosphonato-beta-D-fructofuranose → L-Glutamate + D-Glucosamine phosphate in the cytosol. L-glutamine:D-fructose-6-phosphate isomerase (deaminating) (EC 2.6.1.16), no gene assigned.
- H2O + L-Asparagine → NH3 + L-Aspartate in the cytosol. L-Asparagine amidohydrolase (EC 3.5.1.1, 3.5.1.38), encoded by CDC26713.1 or CDC27727.1.
- ATP + NH3 + L-Aspartate → PPi + AMP + 2 H+ + L-Asparagine in the cytosol. L-Aspartate:ammonia ligase (AMP-forming) (EC 6.3.1.1, 6.3.5.4), encoded by CDC25443.1.
- Citrulline + ATP + L-Aspartate → PPi + AMP + 2 H+ + L-Argininosuccinate in the cytosol. L-Citrulline:L-aspartate ligase (AMP-forming) (EC 6.3.4.5), encoded by CDC25706.1.
- L-Argininosuccinate ⇌ L-Arginine + Fumarate in the cytosol. 2-(Nomega-L-arginino)succinate arginine-lyase (fumarate-forming) (EC 4.3.2.1), encoded by CDC26392.1.
- L-Aspartate ⇌ NH3 + Fumarate in the cytosol. L-Aspartate ammonia-lyase (EC 3.5.1.38, 4.3.1.1), encoded by CDC26010.1.